One subsystem of Pflur_iSB1139 (auz107/DS_Lab), a genome-scale metabolic model of an organism or community that the file does not name: 25 reactions and 29 genes.

1. putative aldose 1-epimerase__putative aldose 1-epimerase, EC 5.1.3.3
   alpha-D-glucose <-> beta-D-glucose  (cytoplasm)
   Genes: 1_PFLU2375 or 1_PFLU6051

2. glucokinase, EC 2.7.1.2
   ATP + beta-D-glucose -> ADP + beta-D-glucose-6-phosphate  (cytoplasm)
   Genes: 1_PFLU4963

3. Spontaneous: Glucose 6-phosphate isomerization, EC 5.1.3.15
   alpha-D-glucose 6-phosphate <-> beta-D-glucose-6-phosphate  (cytoplasm)

4. glucose-6-phosphate 1-dehydrogenase__glucose 6-phosphate dehydrogenase, EC 1.1.1.49
   beta-D-glucose-6-phosphate + NADP+ -> D-glucono-delta-lactone-6-phosphate + NADPH  (cytoplasm)
   Genes: 1_PFLU2692 or 1_PFLU4838

5. putative 6-phosphogluconolactonase, EC 3.1.1.31
   D-glucono-delta-lactone-6-phosphate -> 6-phospho-D-gluconate  (cytoplasm)
   Genes: 1_PFLU4837

6. phosphogluconate dehydratase, EC 4.2.1.12
   6-phospho-D-gluconate -> 2-keto-3-deoxy-6-phospho-gluconate  (cytoplasm)
   Genes: 1_PFLU4964

7. KHG/KDPG aldolase, EC 4.1.2.14
   2-keto-3-deoxy-6-phospho-gluconate -> D-glyceraldehyde-3-phosphate + pyruvate  (cytoplasm)
   Genes: 1_PFLU4836

8. putative phosphoenolpyruvate synthase, EC 2.7.9.2
   ATP + pyruvate -> AMP + phosphate + phosphoenolpyruvate  (cytoplasm)
   Genes: 1_PFLU4620

9. phosphoenolpyruvate carboxylase, EC 4.1.1.31
   CO2 + phosphoenolpyruvate -> oxaloacetate + phosphate  (cytoplasm)
   Genes: 1_PFLU1239

10. oxaloacetate decarboxylase alpha chain, EC 4.1.1.3
   oxaloacetate -> CO2 + pyruvate  (cytoplasm)
   Genes: 1_PFLU6070

11. fructose-bisphosphate aldolase, EC 4.1.2.13
   fructose-1,6-bisphosphate <-> D-glyceraldehyde-3-phosphate + dihydroxy-acetone-phosphate  (cytoplasm)
   Genes: 1_PFLU5701

12. glucose-6-phosphate isomerase, EC 5.3.1.9
   beta-D-glucose-6-phosphate <-> fructose-6-phosphate  (cytoplasm)
   Genes: 1_PFLU5243

13. xylose isomerase, EC 5.3.1.5
   beta-D-glucose <-> D-fructose  (cytoplasm)
   Genes: 1_PFLU2301

14. fructokinase, EC 2.7.1.4
   ATP + D-fructose -> ADP + fructose-6-phosphate  (cytoplasm)
   Genes: 1_PFLU2739

15. UTP--glucose-1-phosphate uridylyltransferase, EC 2.7.7.9
   alpha-D-glucose 1-phosphate + UTP -> diphosphate + UDP-D-glucose  (cytoplasm)
   Genes: 1_PFLU2985

16. phosphoglucomutase, EC 5.4.2.2
   alpha-D-glucose 1-phosphate <-> alpha-D-glucose 6-phosphate  (cytoplasm)
   Genes: 1_PFLU3157

17. Gcd; membrane-bound, PQQ-dependent glucose dehydrogenase__quinoprotein glucose dehydrogenase, EC 1.1.5.2
   beta-D-glucose [extracellular] + ubiquinone-8 [cytoplasm] -> gluconate [extracellular] + ubiquinol-8 [cytoplasm]
   Genes: 1_PFLU2304 or 1_PFLU1086

18. 2-ketogluconate reductase, EC 1.1.1.215
   gluconate [extracellular] + NADP+ [cytoplasm] <-> 2-dehydro-D-gluconate [extracellular] + NADPH [cytoplasm]
   Genes: 1_PFLU2712

19. fructose-1,6-bisphosphatase, EC 3.1.3.11
   fructose-1,6-bisphosphate -> fructose-6-phosphate + phosphate  (cytoplasm)
   Genes: 1_PFLU0355

20. putative gluconolactonase__putative gluconolactonase, EC 3.1.1.17
   glucono-delta-lactone <-> gluconate  (cytoplasm)
   Genes: 1_PFLU1948 or 1_PFLU3458

21. Glucokinase, EC 2.7.1.12
   ATP + gluconate -> 6-phospho-D-gluconate + ADP  (cytoplasm)
   Genes: 1_PFLU4811 or 1_PFLU3992

22. 2-ketogluconate reductase, EC 1.1.1.215
   gluconate + NADP+ <-> 2-dehydro-D-gluconate + NADPH  (cytoplasm)
   Genes: 1_PFLU0968

23. 2-ketogluconokinase, EC 2.7.1.13
   2-dehydro-D-gluconate + ATP -> 6-phospho-2-dehydro-D-gluconate + ADP  (cytoplasm)
   Genes: 1_PFLU2714

24. 2-ketogluconate 6-P reductase, EC 1.1.1.43
   6-phospho-2-dehydro-D-gluconate + NADPH -> 6-phospho-D-gluconate + NADP+  (cytoplasm)
   Genes: 1_PFLU2713

25. malate dehydrogenase (oxaloacetate-decarboxylating) (NADP+), EC 1.1.1.40
   malate + NADP+ -> CO2 + NADPH + pyruvate  (cytoplasm)
   Genes: 1_PFLU0405

Genes: 1_PFLU2714, 1_PFLU4836, 1_PFLU2713, 1_PFLU4964, 1_PFLU2375, 1_PFLU6051, 1_PFLU2985, 1_PFLU3157, 1_PFLU4811, 1_PFLU3992, 1_PFLU4963, 1_PFLU2301, 1_PFLU2304, 1_PFLU1086, 1_PFLU2692, 1_PFLU4838, 1_PFLU5243, 1_PFLU2739, 1_PFLU4837, 1_PFLU0355, 1_PFLU5701, 1_PFLU0968, 1_PFLU2712, 1_PFLU1948, 1_PFLU3458, 1_PFLU0405, 1_PFLU6070, 1_PFLU1239, 1_PFLU4620

Subsystem: Glycolysis